One subsystem of . (ModelSEED/MicrobiomeNotebooks), a genome-scale metabolic model of Segatella buccae D17: 12 reactions and 7 genes.
The model file names no subsystems; reactions are grouped by the subsystem or pathway that their identifiers have in BiGG, VMH, KEGG or MetaCyc, so a group may be only a fragment of its pathway.

reaction | equation | compartment | EC | gene rule | PMID
dimethyallyl diphosphate:NADP+ oxidoreductase | NADPH + H+ + 1-Hydroxy-2-methyl-2-butenyl 4-diphosphate → H2O + NADP + DMAPP | cytosol | 1.17.1.2 | HGDLEC_10560 | -
Dimethylallyl-diphosphate:isopentenyl-diphosphate | Isopentenyldiphosphate + DMAPP → Geranyldiphosphate + PPi + H+ | cytosol | 2.5.1.1 | - | -
Geranyl-diphosphate:isopentenyl-diphosphate geranyltrans-transferase | Isopentenyldiphosphate + Geranyldiphosphate → PPi + H+ + Farnesyldiphosphate | cytosol | 2.5.1.10 | - | -
trans,trans-Farnesyl-diphosphate:isopentenyl-diphosphate farnesyltranstransferase | Isopentenyldiphosphate + Farnesyldiphosphate → PPi + H+ + Geranylgeranyl diphosphate | cytosol | 2.5.1.29 | HGDLEC_10580 | -
(2E,6E)-farnesyl-diphosphate:isopentenyl-diphosphate farnesyltranstransferase (adding 5 isopentenyl units) | 5 Isopentenyldiphosphate + Farnesyldiphosphate → 5 PPi + 5 H+ + Farnesylfarnesylgeraniol | cytosol | 2.5.1.90 | HGDLEC_07955 | -
1-Deoxy-D-xylulose-5-phosphate isomeroreductase | NADP + 2-C-methyl-D-erythritol4-phosphate ⇌ NADPH + H+ + 1-deoxy-D-xylulose5-phosphate | cytosol | 1.1.1.267 | HGDLEC_09240 | -
1-hydroxy-2-methyl-2-(E)-butenyl 4-diphosphate reductase (dmpp) | NADH + H+ + 1-Hydroxy-2-methyl-2-butenyl 4-diphosphate → H2O + NAD + DMAPP | cytosol | 1.17.1.2 | HGDLEC_10560 or HGDLEC_10560 | -
isopentenyl-diphosphate:NAD+ oxidoreductase | NADH + H+ + 1-Hydroxy-2-methyl-2-butenyl 4-diphosphate → H2O + NAD + Isopentenyldiphosphate | cytosol | 1.17.1.2 | HGDLEC_10560 | -
CTP: 2-C-Methyl-D-erythritol 4-phosphate cytidylyltransferase | CTP + 2-C-methyl-D-erythritol4-phosphate → PPi + 4--cytidine5-diphospho-2-C-methyl-D-erythritol | cytosol | 2.7.7.60 | HGDLEC_05645 or HGDLEC_06110 | -
ATP:4-(Cytidine 5'-diphospho)-2-C-methyl-D-erythritol 2-phosphotransferase | ATP + 4--cytidine5-diphospho-2-C-methyl-D-erythritol → ADP + H+ + 2-phospho-4--cytidine5-diphospho-2-C-methyl-D-erythritol | cytosol | 2.7.1.148 | - | -
2-Phospho-4-(cytidine 5'-diphospho)-2-C-methyl-D-erythritol CMP-lyase (cyclizing) | 2-phospho-4--cytidine5-diphospho-2-C-methyl-D-erythritol ⇌ CMP + 2-C-methyl-D-erythritol2-4-cyclodiphosphate | cytosol | 4.6.1.12 | HGDLEC_06055 | -
isopentenyl-diphosphate:NAD(P)+ oxidoreductase | NADPH + H+ + 1-Hydroxy-2-methyl-2-butenyl 4-diphosphate → H2O + NADP + Isopentenyldiphosphate | cytosol | 1.17.1.2 | HGDLEC_10560 or HGDLEC_10560 | -

Subsystem: Terpenoid backbone biosynthesis